Rhodosporidium toruloides-GEM_v1.3.0 (ranaabarghout/kinGEMs): Glycine, serine and threonine metabolism
Organism: Rhodotorula toruloides NP11
41 reactions and 38 genes.
The model file names no subsystems; reactions are grouped by the subsystem or pathway that their identifiers have in BiGG, VMH, KEGG or MetaCyc, so a group may be only a fragment of its pathway.

- 4-(phosphonooxy)-L-threonine + H2O → 4-hydroxy-L-threonine + phosphate in the cytoplasm. 4-hydroxy-L-threonine synthase (EC 4.2.3.1), encoded by RHTO_03928. Included by getModelFromHomology
- ATP + L-aspartate → 4-phospho-L-aspartate + ADP in the cytoplasm. aspartate kinase (EC 2.7.2.4), encoded by RHTO_08097. Included by getModelFromHomology
- 4-phospho-L-aspartate + H+ + NADPH → L-aspartate 4-semialdehyde + NADP(+) + phosphate in the cytoplasm. aspartate-semialdehyde dehydrogenase (EC 1.2.1.11), encoded by RHTO_06811. Included by getModelFromHomology
- H+ + L-aspartate 4-semialdehyde + NADH → L-homoserine + NAD in the cytoplasm. homoserine dehydrogenase (NADH) (EC 1.1.1.3), encoded by RHTO_05802. Included by getModelFromHomology
- ATP + L-homoserine → ADP + H+ + O-phospho-L-homoserine in the cytoplasm. homoserine kinase (EC 2.7.1.39), encoded by RHTO_02013. Included by getModelFromHomology
- H2O + O-phospho-L-homoserine → L-threonine + phosphate in the cytoplasm. threonine synthase (EC 4.2.3.1), encoded by RHTO_03928. Included by getModelFromHomology
- L-threonine → 2-oxobutanoate + ammonium in the cytoplasm. L-threonine deaminase (EC 4.3.1.17, 4.3.1.19), encoded by RHTO_04169. Included by getModelFromHomology
- L-threonine → acetaldehyde + L-glycine in the cytoplasm. threonine aldolase (EC 4.1.2.48), encoded by RHTO_04175 or RHTO_05159. Included by getModelFromHomology
- H+ + L-aspartate 4-semialdehyde + NADPH → L-homoserine + NADP(+) in the cytoplasm. homoserine dehydrogenase (NADP) (EC 1.1.1.3), encoded by RHTO_05802. Included by getModelFromHomology
- L-allothreonine + NADP(+) → H+ + L-2-amino-3-oxobutanoate + NADPH in the cytoplasm. L-allo-threonine dehydrogenase (EC 1.1.1.381), encoded by RHTO_06919. Included by getModelFromHomology
- L-serine + NADP(+) → H+ + L-alpha-formylglycine + NADPH in the cytoplasm. L-serine dehydrogenase (EC 1.1.1.381), encoded by RHTO_06919. Included by getModelFromHomology
- 1,3-bisphospho-D-glycerate → 2,3-bisphospho-D-glyceric acid + H+ in the cytoplasm. diphosphoglyceromutase (EC 5.4.2.11), encoded by RHTO_07773. Included by getModelFromHomology
- L-serine + THF → 5,10-methylenetetrahydrofolate + H2O + L-glycine in the mitochondrion. glycine hydroxymethyltransferase (EC 2.1.2.1), encoded by RHTO_04131. Included by getModelFromHomology
- H+ + L-glycine + succinyl-CoA → 5-aminolevulinate + CO2 + CoA in the mitochondrion. 5-aminolevulinate synthase (EC 2.3.1.37), encoded by RHTO_02047. Included by getModelFromHomology
- L-glycine + NAD + THF → 5,10-methylenetetrahydrofolate + ammonium + CO2 + NADH in the mitochondrion. glycine cleavage system (EC 1.4.4.2, 1.8.1.4, 2.1.2.10), encoded by RHTO_02808 and RHTO_01709 and RHTO_07893 and RHTO_06925. Included by getModelFromHomology
- H+ + L-glycine + lipoamide → CO2 + S(8)-aminomethyldihydrolipoamide in the mitochondrion. glycine-cleavage complex (lipoamide) (EC 1.4.4.2, 1.8.1.4, 2.1.2.10), encoded by RHTO_02808 and RHTO_01709 and RHTO_07893 and RHTO_06925. Included by getModelFromHomology
- S(8)-aminomethyldihydrolipoamide + THF → 5,10-methylenetetrahydrofolate + ammonium + dihydrolipoamide in the mitochondrion. glycine-cleavage system (lipoamide) (EC 1.4.4.2, 1.8.1.4, 2.1.2.10), encoded by RHTO_02808 and RHTO_01709 and RHTO_07893 and RHTO_06925. Included by getModelFromHomology
- dihydrolipoamide + NAD → H+ + lipoamide + NADH in the mitochondrion. glycine-cleavage complex (lipoamide) (EC 1.2.4.2, 1.4.4.2, 1.8.1.4, 2.1.2.10, 2.3.1.61), encoded by (RHTO_02312 and RHTO_07893 and RHTO_04225) or (RHTO_02312 and RHTO_07893 and RHTO_07860) or (RHTO_02808 and RHTO_01709 and RHTO_07893 and RHTO_06925) or RHTO_07860. Included by getModelFromHomology
- 2-oxoglutarate + H+ + lipoamide → CO2 + S(8)-succinyldihydrolipoamide in the mitochondrion. oxoglutarate dehydrogenase (lipoamide) (EC 1.2.4.2, 1.8.1.4, 2.3.1.61), encoded by RHTO_02312 and RHTO_07893 and RHTO_07860. Included by getModelFromHomology
- CoA + S(8)-succinyldihydrolipoamide → dihydrolipoamide + succinyl-CoA in the mitochondrion. oxoglutarate dehydrogenase (dihydrolipoamide S-succinyltransferase) (EC 1.2.4.2, 1.8.1.4, 2.3.1.61), encoded by RHTO_02312 and RHTO_07893 and RHTO_07860. Included by getModelFromHomology
- H+ + L-glycine + lipoylprotein → CO2 + S(8)-aminomethyldihydrolipoylprotein in the mitochondrion. glycine-cleavage complex (lipoylprotein) (EC 1.4.4.2, 1.8.1.4, 2.1.2.10), encoded by RHTO_02808 and RHTO_01709 and RHTO_07893 and RHTO_06925. Included by getModelFromHomology
- S(8)-aminomethyldihydrolipoylprotein + THF → 5,10-methylenetetrahydrofolate + ammonium + dihydrolipoylprotein in the mitochondrion. glycine-cleavage complex (lipoylprotein) (EC 1.4.4.2, 1.8.1.4, 2.1.2.10), encoded by RHTO_02808 and RHTO_01709 and RHTO_07893 and RHTO_06925. Included by getModelFromHomology
- dihydrolipoylprotein + NAD → H+ + lipoylprotein + NADH in the mitochondrion. glycine-cleavage complex (lipoylprotein) (EC 1.4.4.2, 1.8.1.4, 2.1.2.10), encoded by RHTO_02808 and RHTO_01709 and RHTO_07893 and RHTO_06925. Included by getModelFromHomology
- L-allothreonine → acetaldehyde + L-glycine in the cytoplasm. L-allo-threonine aldolase (EC 4.1.2.48), encoded by RHTO_04175 or RHTO_05159. Included by getModelFromHomology
- L-threonine → 2-oxobutanoate + ammonium in the mitochondrion. L-threonine deaminase (EC 4.3.1.19), encoded by RHTO_06004. Included by getModelFromHomology
- 3-phosphonato-D-glycerate(3-) + NAD → 3-phospho-hydroxypyruvate + H+ + NADH in the cytoplasm. phosphoglycerate dehydrogenase (EC 1.1.1.399, 1.1.1.95), encoded by RHTO_00279 or RHTO_07093. Included by getModelFromHomology
- 3-phospho-hydroxypyruvate + L-glutamate → 2-oxoglutarate + 3-phospho-serine in the cytoplasm. phosphoserine transaminase (EC 2.6.1.52), encoded by RHTO_03027. Included by getModelFromHomology
- 3-phospho-serine + H2O → L-serine + phosphate in the cytoplasm. phosphoserine phosphatase (L-serine) (EC 3.1.3.3), encoded by RHTO_03868. Identified from homology, manual curation
- L-homocysteine + L-serine → H2O + L-cystathionine in the cytoplasm. cystathionine beta-synthase (EC 4.2.1.22), encoded by RHTO_00024. Included by getModelFromHomology
- H2O + L-cystathionine → 2-oxobutanoate + ammonium + L-cysteine in the cytoplasm. cystathionine g-lyase (EC 4.4.1.1), encoded by RHTO_01498 or RHTO_02122. Included by getModelFromHomology
- L-cysteine + O-succinyl-L-homoserine → H+ + L-cystathionine + succinate in the cytoplasm. O-succinylhomoserine lyase (L-cysteine) (EC 4.4.1.1), encoded by RHTO_00815 or RHTO_01498 or RHTO_02122. Included by getModelFromHomology
- L-serine + THF → 5,10-methylenetetrahydrofolate + H2O + L-glycine in the cytoplasm. glycine hydroxymethyltransferase (EC 2.1.2.1), encoded by RHTO_04131. Included by getModelFromHomology
- L-serine → ammonium + pyruvate in the cytoplasm. L-serine deaminase (EC 4.3.1.17, 4.3.1.19), encoded by RHTO_04169. Included by getModelFromHomology
- L-serine + pyruvate → hydroxypyruvate + L-alanine in the cytoplasm. L-Serine:pyruvate aminotransferase (EC 2.6.1.51), encoded by RHTO_05191. Included by getModelFromHomology
- glyoxylate + L-alanine → L-glycine + pyruvate in the cytoplasm. alanine glyoxylate aminotransferase (EC 2.6.1.44), encoded by RHTO_05191. Included by getModelFromHomology
- 1-C-(indol-3-yl)glycerol 3-phosphate + L-serine → glyceraldehyde 3-phosphate + H2O + L-tryptophan in the cytoplasm. tryptophan synthase (indoleglycerol phosphate) (EC 4.2.1.20), encoded by RHTO_04213 or RHTO_04214. Included by getModelFromHomology
- glyoxylate + L-serine → hydroxypyruvate + L-glycine in the cytoplasm. L-Serine:glyoxylate aminotransferase (EC 2.6.1.45), encoded by RHTO_05191. Included by getModelFromHomology
- 3-phosphonato-D-glycerate(3-) → 2-phospho-D-glyceric acid in the cytoplasm. phosphoglycerate mutase (EC 5.4.2.11), encoded by RHTO_04793 or RHTO_07535 or RHTO_07773. Included by getModelFromHomology
- CoA + NAD + pyruvate → acetyl-CoA + CO2 + NADH in the mitochondrion. pyruvate dehydrogenase (EC 1.2.4.1, 1.8.1.4, 2.3.1.12), encoded by RHTO_07250 and RHTO_01852 and RHTO_07893 and RHTO_01754 and RHTO_03543. Included by getModelFromHomology
- 5,10-methenyl-THF + H2O → 5-formyltetrahydrofolic acid + H+ in the mitochondrion. tetrahydrofolate aminomethyltransferase (EC 1.4.4.2, 1.8.1.4, 2.1.2.10), encoded by RHTO_02808 and RHTO_01709 and RHTO_07893 and RHTO_06925. Included by getModelFromHomology
- sedoheptulose 1,7-bisphosphate → phosphate + sedoheptulose 7-phosphate in the cytoplasm. sedoheptulose bisphosphatase (EC 3.1.3.37), encoded by RHTO_05036. Included by getModelFromHomology

Genes: RHTO_03928, RHTO_02047, RHTO_05191, RHTO_08097, RHTO_06811, RHTO_00024, RHTO_01498, RHTO_02122, RHTO_07773, RHTO_02808, RHTO_01709, RHTO_07893, RHTO_06925, RHTO_04131, RHTO_02312, RHTO_04225, RHTO_07860, RHTO_05802, RHTO_02013, RHTO_04175, RHTO_05159, RHTO_06919, RHTO_04169, RHTO_06004, RHTO_00815, RHTO_00279, RHTO_07093, RHTO_04793, RHTO_07535, RHTO_03868, RHTO_03027, RHTO_07250, RHTO_01852, RHTO_01754, RHTO_03543, RHTO_04213, RHTO_04214, RHTO_05036